Pathway: Aminobenzoate degradation - Rhodovulum sp. MB263
KEGG pathway rhm00627
Organism: Rhodovulum sp. MB263 (Prokaryotes > Bacteria > Alphaproteobacteria > Rhodovulum)
Derived from the reference map by orthology, which does not show that the pathway is active here.
Class: Metabolism > Xenobiotics biodegradation and metabolism

Reactions
  Benzoyl phosphate => Benzoate. Benzoyl phosphate + H2O <=> Benzoate + Orthophosphate (R01421, EC 3.6.1.7). Catalysed by acylphosphatase: B5V46_05170.
  Benzamide => Benzoate. Benzamide + H2O <=> Benzoate + Ammonia (R05590, EC 3.5.1.4). Catalysed by amidase: B5V46_07960, B5V46_14875.
  3-Hydroxy-5-oxohexanoate => 3-Hydroxy-5-oxohexanoyl-CoA. 3-Hydroxy-5-oxohexanoate + Acetyl-CoA <=> 3-Hydroxy-5-oxohexanoyl-CoA + Acetate (R07832, EC 2.8.3.8). Catalysed by acetate CoA/acetoacetate CoA-transferase alpha subunit: B5V46_11685; acetate CoA/acetoacetate CoA-transferase beta subunit: B5V46_11680.
